Path2Models BMID000000141142: Sphingolipid metabolism
Organism: Corallococcus coralloides (strain ATCC 25202 / DSM 2259 / NBRC 100086 / M2)
3 reactions and 6 genes.
The model assigns no subsystems; reactions are grouped by the KEGG pathway of their KEGG reaction, so a group may be only a fragment of its pathway. Arrows are two-way because the pipeline did not curate directions.

- H2O + beta-D-glucosyl-(1<->1)-ceramide <=> N-acylsphingosine + D-glucopyranose in the intracellular. D-Glucosyl-N-acylsphingosine glucohydrolase (EC 3.2.1.45, 3.2.1.62), encoded by COCOR_05184 or COCOR_02605.
- H(+) + UDP + beta-D-glucosyl-(1<->1)-ceramide <=> N-acylsphingosine + UDP-D-glucose(2-) in the intracellular. UDP-glucose:N-acylsphingosine D-glucosyltransferase (EC 2.4.1.80), encoded by COCOR_02605 or COCOR_05184.
- 2 H(+) + D-galactosyl-N-acylsphingosine + sulfate <=> galactosylceramide sulfate + H2O in the intracellular. Sulfatide sulfohydrolase (EC 3.1.6.1, 3.1.6.8), encoded by COCOR_01295 or COCOR_02875 or COCOR_06442 or COCOR_06451.

Genes: COCOR_05184, COCOR_02605, COCOR_01295, COCOR_02875, COCOR_06442, COCOR_06451